modelPP_Amylase (edkerk/pcSecYeastSpecies): Reactions with no subsystem (part 107 of 129)
Organism: Komagataella phaffii GS115
18092 reactions and 849 genes.

16051. r_PAS_chr4_0248_peptide_translation
   1626 H2O + 813 ATP + 813 GTP + 17 L-Tyrosyl-tRNA(Tyr) + 37 L-Alanyl-tRNA(Ala) + 14 L-Arginyl-tRNA(Arg) + 15 L-Asparaginyl-tRNA(Asn) + 4 L-Cysteinyl-tRNA(Cys) + 13 L-Glutaminyl-tRNA(Gln) + 32 Glycyl-tRNA(Gly) + 6 L-Histidyl-tRNA(His) + 20 L-Isoleucyl-tRNA(Ile) + 36 L-Leucyl-tRNA(Leu) + 30 L-Lysine-tRNA (Lys) + 10 L-Methionyl-tRNA (Met) + 18 L-Phenylalanyl-tRNA(Phe) + 24 L-Prolyl-tRNA(Pro) + 23 L-Seryl-tRNA(Ser) + 24 L-Threonyl-tRNA(Thr) + 6 L-Tryptophanyl-tRNA(Trp) + 28 L-Valyl-tRNA(Val) + 23 L-Aspartyl-tRNA(Asp) + 26 L-Glutamyl-tRNA(Glu) -> 1626 H+ + 1626 Phosphate + 813 ADP + 813 GDP + 17 tRNA(Tyr) + 37 tRNA(Ala) + 14 tRNA(Arg) + 15 tRNA(Asn) + 4 tRNA(Cys) + 13 tRNA(Gln) + 32 tRNA(Gly) + 6 tRNA(His) + 20 tRNA(Ile) + 36 tRNA(Leu) + 30 tRNA(Lys) + 10 tRNA(Met) + 18 tRNA(Phe) + 24 tRNA(Pro) + 23 tRNA(Ser) + 24 tRNA(Thr) + 6 tRNA(Trp) + 28 tRNA(Val) + 23 tRNA(Asp) + 26 tRNA (Glu) + PAS_chr4_0248_peptide  (cytoplasm)

16052. r_PAS_chr4_0254_peptide_translation
   2550 H2O + 1275 ATP + 1275 GTP + 22 L-Tyrosyl-tRNA(Tyr) + 45 L-Alanyl-tRNA(Ala) + 21 L-Arginyl-tRNA(Arg) + 31 L-Asparaginyl-tRNA(Asn) + 13 L-Cysteinyl-tRNA(Cys) + 28 L-Glutaminyl-tRNA(Gln) + 41 Glycyl-tRNA(Gly) + 12 L-Histidyl-tRNA(His) + 46 L-Isoleucyl-tRNA(Ile) + 60 L-Leucyl-tRNA(Leu) + 46 L-Lysine-tRNA (Lys) + 16 L-Methionyl-tRNA (Met) + 28 L-Phenylalanyl-tRNA(Phe) + 28 L-Prolyl-tRNA(Pro) + 47 L-Seryl-tRNA(Ser) + 29 L-Threonyl-tRNA(Thr) + 10 L-Tryptophanyl-tRNA(Trp) + 45 L-Valyl-tRNA(Val) + 34 L-Aspartyl-tRNA(Asp) + 35 L-Glutamyl-tRNA(Glu) -> 2550 H+ + 2550 Phosphate + 1275 ADP + 1275 GDP + 22 tRNA(Tyr) + 45 tRNA(Ala) + 21 tRNA(Arg) + 31 tRNA(Asn) + 13 tRNA(Cys) + 28 tRNA(Gln) + 41 tRNA(Gly) + 12 tRNA(His) + 46 tRNA(Ile) + 60 tRNA(Leu) + 46 tRNA(Lys) + 16 tRNA(Met) + 28 tRNA(Phe) + 28 tRNA(Pro) + 47 tRNA(Ser) + 29 tRNA(Thr) + 10 tRNA(Trp) + 45 tRNA(Val) + 34 tRNA(Asp) + 35 tRNA (Glu) + PAS_chr4_0254_peptide  (cytoplasm)

16053. r_PAS_chr4_0255_peptide_translation
   462 H2O + 231 ATP + 231 GTP + L-Tyrosyl-tRNA(Tyr) + 12 L-Alanyl-tRNA(Ala) + 5 L-Arginyl-tRNA(Arg) + 6 L-Asparaginyl-tRNA(Asn) + 4 L-Glutaminyl-tRNA(Gln) + 3 Glycyl-tRNA(Gly) + 4 L-Histidyl-tRNA(His) + 4 L-Isoleucyl-tRNA(Ile) + 12 L-Leucyl-tRNA(Leu) + 16 L-Lysine-tRNA (Lys) + 2 L-Methionyl-tRNA (Met) + 3 L-Phenylalanyl-tRNA(Phe) + 2 L-Prolyl-tRNA(Pro) + 6 L-Seryl-tRNA(Ser) + 4 L-Threonyl-tRNA(Thr) + L-Tryptophanyl-tRNA(Trp) + 6 L-Valyl-tRNA(Val) + 8 L-Aspartyl-tRNA(Asp) + 16 L-Glutamyl-tRNA(Glu) -> 462 H+ + 462 Phosphate + 231 ADP + 231 GDP + tRNA(Tyr) + 12 tRNA(Ala) + 5 tRNA(Arg) + 6 tRNA(Asn) + 4 tRNA(Gln) + 3 tRNA(Gly) + 4 tRNA(His) + 4 tRNA(Ile) + 12 tRNA(Leu) + 16 tRNA(Lys) + 2 tRNA(Met) + 3 tRNA(Phe) + 2 tRNA(Pro) + 6 tRNA(Ser) + 4 tRNA(Thr) + tRNA(Trp) + 6 tRNA(Val) + 8 tRNA(Asp) + 16 tRNA (Glu) + PAS_chr4_0255_peptide  (cytoplasm)

16054. r_PAS_chr4_0259_peptide_translation
   1982 H2O + 991 ATP + 991 GTP + 13 L-Tyrosyl-tRNA(Tyr) + 36 L-Alanyl-tRNA(Ala) + 22 L-Arginyl-tRNA(Arg) + 20 L-Asparaginyl-tRNA(Asn) + 7 L-Cysteinyl-tRNA(Cys) + 18 L-Glutaminyl-tRNA(Gln) + 30 Glycyl-tRNA(Gly) + 23 L-Histidyl-tRNA(His) + 36 L-Isoleucyl-tRNA(Ile) + 36 L-Leucyl-tRNA(Leu) + 33 L-Lysine-tRNA (Lys) + 11 L-Methionyl-tRNA (Met) + 26 L-Phenylalanyl-tRNA(Phe) + 19 L-Prolyl-tRNA(Pro) + 37 L-Seryl-tRNA(Ser) + 31 L-Threonyl-tRNA(Thr) + 16 L-Tryptophanyl-tRNA(Trp) + 36 L-Valyl-tRNA(Val) + 21 L-Aspartyl-tRNA(Asp) + 24 L-Glutamyl-tRNA(Glu) -> 1982 H+ + 1982 Phosphate + 991 ADP + 991 GDP + 13 tRNA(Tyr) + 36 tRNA(Ala) + 22 tRNA(Arg) + 20 tRNA(Asn) + 7 tRNA(Cys) + 18 tRNA(Gln) + 30 tRNA(Gly) + 23 tRNA(His) + 36 tRNA(Ile) + 36 tRNA(Leu) + 33 tRNA(Lys) + 11 tRNA(Met) + 26 tRNA(Phe) + 19 tRNA(Pro) + 37 tRNA(Ser) + 31 tRNA(Thr) + 16 tRNA(Trp) + 36 tRNA(Val) + 21 tRNA(Asp) + 24 tRNA (Glu) + PAS_chr4_0259_peptide  (cytoplasm)

16055. r_PAS_chr4_0264_peptide_translation
   986 H2O + 493 ATP + 493 GTP + 8 L-Tyrosyl-tRNA(Tyr) + 21 L-Alanyl-tRNA(Ala) + 8 L-Arginyl-tRNA(Arg) + 8 L-Asparaginyl-tRNA(Asn) + 7 L-Cysteinyl-tRNA(Cys) + 8 L-Glutaminyl-tRNA(Gln) + 17 Glycyl-tRNA(Gly) + 4 L-Histidyl-tRNA(His) + 7 L-Isoleucyl-tRNA(Ile) + 30 L-Leucyl-tRNA(Leu) + 11 L-Lysine-tRNA (Lys) + 5 L-Methionyl-tRNA (Met) + 20 L-Phenylalanyl-tRNA(Phe) + 6 L-Prolyl-tRNA(Pro) + 24 L-Seryl-tRNA(Ser) + 9 L-Threonyl-tRNA(Thr) + 9 L-Tryptophanyl-tRNA(Trp) + 25 L-Valyl-tRNA(Val) + 5 L-Aspartyl-tRNA(Asp) + 14 L-Glutamyl-tRNA(Glu) -> 986 H+ + 986 Phosphate + 493 ADP + 493 GDP + 8 tRNA(Tyr) + 21 tRNA(Ala) + 8 tRNA(Arg) + 8 tRNA(Asn) + 7 tRNA(Cys) + 8 tRNA(Gln) + 17 tRNA(Gly) + 4 tRNA(His) + 7 tRNA(Ile) + 30 tRNA(Leu) + 11 tRNA(Lys) + 5 tRNA(Met) + 20 tRNA(Phe) + 6 tRNA(Pro) + 24 tRNA(Ser) + 9 tRNA(Thr) + 9 tRNA(Trp) + 25 tRNA(Val) + 5 tRNA(Asp) + 14 tRNA (Glu) + PAS_chr4_0264_peptide  (cytoplasm)

16056. r_PAS_chr4_0266_peptide_translation
   2014 H2O + 1007 ATP + 1007 GTP + 24 L-Tyrosyl-tRNA(Tyr) + 28 L-Alanyl-tRNA(Ala) + 31 L-Arginyl-tRNA(Arg) + 22 L-Asparaginyl-tRNA(Asn) + 7 L-Cysteinyl-tRNA(Cys) + 22 L-Glutaminyl-tRNA(Gln) + 27 Glycyl-tRNA(Gly) + 17 L-Histidyl-tRNA(His) + 25 L-Isoleucyl-tRNA(Ile) + 40 L-Leucyl-tRNA(Leu) + 36 L-Lysine-tRNA (Lys) + 16 L-Methionyl-tRNA (Met) + 20 L-Phenylalanyl-tRNA(Phe) + 21 L-Prolyl-tRNA(Pro) + 30 L-Seryl-tRNA(Ser) + 29 L-Threonyl-tRNA(Thr) + 4 L-Tryptophanyl-tRNA(Trp) + 36 L-Valyl-tRNA(Val) + 28 L-Aspartyl-tRNA(Asp) + 40 L-Glutamyl-tRNA(Glu) -> 2014 H+ + 2014 Phosphate + 1007 ADP + 1007 GDP + 24 tRNA(Tyr) + 28 tRNA(Ala) + 31 tRNA(Arg) + 22 tRNA(Asn) + 7 tRNA(Cys) + 22 tRNA(Gln) + 27 tRNA(Gly) + 17 tRNA(His) + 25 tRNA(Ile) + 40 tRNA(Leu) + 36 tRNA(Lys) + 16 tRNA(Met) + 20 tRNA(Phe) + 21 tRNA(Pro) + 30 tRNA(Ser) + 29 tRNA(Thr) + 4 tRNA(Trp) + 36 tRNA(Val) + 28 tRNA(Asp) + 40 tRNA (Glu) + PAS_chr4_0266_peptide  (cytoplasm)

16057. r_PAS_chr4_0269_peptide_translation
   3746 H2O + 1873 ATP + 1873 GTP + 14 L-Tyrosyl-tRNA(Tyr) + 37 L-Alanyl-tRNA(Ala) + 47 L-Arginyl-tRNA(Arg) + 47 L-Asparaginyl-tRNA(Asn) + 8 L-Cysteinyl-tRNA(Cys) + 50 L-Glutaminyl-tRNA(Gln) + 41 Glycyl-tRNA(Gly) + 12 L-Histidyl-tRNA(His) + 49 L-Isoleucyl-tRNA(Ile) + 101 L-Leucyl-tRNA(Leu) + 86 L-Lysine-tRNA (Lys) + 15 L-Methionyl-tRNA (Met) + 38 L-Phenylalanyl-tRNA(Phe) + 21 L-Prolyl-tRNA(Pro) + 80 L-Seryl-tRNA(Ser) + 49 L-Threonyl-tRNA(Thr) + 6 L-Tryptophanyl-tRNA(Trp) + 52 L-Valyl-tRNA(Val) + 83 L-Aspartyl-tRNA(Asp) + 100 L-Glutamyl-tRNA(Glu) -> 3746 H+ + 3746 Phosphate + 1873 ADP + 1873 GDP + 14 tRNA(Tyr) + 37 tRNA(Ala) + 47 tRNA(Arg) + 47 tRNA(Asn) + 8 tRNA(Cys) + 50 tRNA(Gln) + 41 tRNA(Gly) + 12 tRNA(His) + 49 tRNA(Ile) + 101 tRNA(Leu) + 86 tRNA(Lys) + 15 tRNA(Met) + 38 tRNA(Phe) + 21 tRNA(Pro) + 80 tRNA(Ser) + 49 tRNA(Thr) + 6 tRNA(Trp) + 52 tRNA(Val) + 83 tRNA(Asp) + 100 tRNA (Glu) + PAS_chr4_0269_peptide  (cytoplasm)

16058. r_PAS_chr4_0272_peptide_translation
   2302 H2O + 1151 ATP + 1151 GTP + 13 L-Tyrosyl-tRNA(Tyr) + 52 L-Alanyl-tRNA(Ala) + 33 L-Arginyl-tRNA(Arg) + 26 L-Asparaginyl-tRNA(Asn) + 5 L-Cysteinyl-tRNA(Cys) + 14 L-Glutaminyl-tRNA(Gln) + 46 Glycyl-tRNA(Gly) + 10 L-Histidyl-tRNA(His) + 38 L-Isoleucyl-tRNA(Ile) + 56 L-Leucyl-tRNA(Leu) + 35 L-Lysine-tRNA (Lys) + 11 L-Methionyl-tRNA (Met) + 24 L-Phenylalanyl-tRNA(Phe) + 26 L-Prolyl-tRNA(Pro) + 37 L-Seryl-tRNA(Ser) + 29 L-Threonyl-tRNA(Thr) + 5 L-Tryptophanyl-tRNA(Trp) + 37 L-Valyl-tRNA(Val) + 38 L-Aspartyl-tRNA(Asp) + 40 L-Glutamyl-tRNA(Glu) -> 2302 H+ + 2302 Phosphate + 1151 ADP + 1151 GDP + 13 tRNA(Tyr) + 52 tRNA(Ala) + 33 tRNA(Arg) + 26 tRNA(Asn) + 5 tRNA(Cys) + 14 tRNA(Gln) + 46 tRNA(Gly) + 10 tRNA(His) + 38 tRNA(Ile) + 56 tRNA(Leu) + 35 tRNA(Lys) + 11 tRNA(Met) + 24 tRNA(Phe) + 26 tRNA(Pro) + 37 tRNA(Ser) + 29 tRNA(Thr) + 5 tRNA(Trp) + 37 tRNA(Val) + 38 tRNA(Asp) + 40 tRNA (Glu) + PAS_chr4_0272_peptide  (cytoplasm)

16059. r_PAS_chr4_0276_peptide_translation
   1990 H2O + 995 ATP + 995 GTP + 14 L-Tyrosyl-tRNA(Tyr) + 31 L-Alanyl-tRNA(Ala) + 22 L-Arginyl-tRNA(Arg) + 22 L-Asparaginyl-tRNA(Asn) + 25 L-Glutaminyl-tRNA(Gln) + 30 Glycyl-tRNA(Gly) + 12 L-Histidyl-tRNA(His) + 24 L-Isoleucyl-tRNA(Ile) + 55 L-Leucyl-tRNA(Leu) + 41 L-Lysine-tRNA (Lys) + 15 L-Methionyl-tRNA (Met) + 27 L-Phenylalanyl-tRNA(Phe) + 22 L-Prolyl-tRNA(Pro) + 29 L-Seryl-tRNA(Ser) + 23 L-Threonyl-tRNA(Thr) + 8 L-Tryptophanyl-tRNA(Trp) + 27 L-Valyl-tRNA(Val) + 36 L-Aspartyl-tRNA(Asp) + 34 L-Glutamyl-tRNA(Glu) -> 1990 H+ + 1990 Phosphate + 995 ADP + 995 GDP + 14 tRNA(Tyr) + 31 tRNA(Ala) + 22 tRNA(Arg) + 22 tRNA(Asn) + 25 tRNA(Gln) + 30 tRNA(Gly) + 12 tRNA(His) + 24 tRNA(Ile) + 55 tRNA(Leu) + 41 tRNA(Lys) + 15 tRNA(Met) + 27 tRNA(Phe) + 22 tRNA(Pro) + 29 tRNA(Ser) + 23 tRNA(Thr) + 8 tRNA(Trp) + 27 tRNA(Val) + 36 tRNA(Asp) + 34 tRNA (Glu) + PAS_chr4_0276_peptide  (cytoplasm)

16060. r_PAS_chr4_0280_peptide_translation
   966 H2O + 483 ATP + 483 GTP + 10 L-Tyrosyl-tRNA(Tyr) + 15 L-Alanyl-tRNA(Ala) + 9 L-Arginyl-tRNA(Arg) + 9 L-Asparaginyl-tRNA(Asn) + 6 L-Cysteinyl-tRNA(Cys) + 9 L-Glutaminyl-tRNA(Gln) + 14 Glycyl-tRNA(Gly) + 5 L-Histidyl-tRNA(His) + 18 L-Isoleucyl-tRNA(Ile) + 21 L-Leucyl-tRNA(Leu) + 15 L-Lysine-tRNA (Lys) + 9 L-Methionyl-tRNA (Met) + 5 L-Phenylalanyl-tRNA(Phe) + 10 L-Prolyl-tRNA(Pro) + 18 L-Seryl-tRNA(Ser) + 16 L-Threonyl-tRNA(Thr) + 3 L-Tryptophanyl-tRNA(Trp) + 18 L-Valyl-tRNA(Val) + 11 L-Aspartyl-tRNA(Asp) + 20 L-Glutamyl-tRNA(Glu) -> 966 H+ + 966 Phosphate + 483 ADP + 483 GDP + 10 tRNA(Tyr) + 15 tRNA(Ala) + 9 tRNA(Arg) + 9 tRNA(Asn) + 6 tRNA(Cys) + 9 tRNA(Gln) + 14 tRNA(Gly) + 5 tRNA(His) + 18 tRNA(Ile) + 21 tRNA(Leu) + 15 tRNA(Lys) + 9 tRNA(Met) + 5 tRNA(Phe) + 10 tRNA(Pro) + 18 tRNA(Ser) + 16 tRNA(Thr) + 3 tRNA(Trp) + 18 tRNA(Val) + 11 tRNA(Asp) + 20 tRNA (Glu) + PAS_chr4_0280_peptide  (cytoplasm)

16061. r_PAS_chr4_0283_peptide_translation
   774 H2O + 387 ATP + 387 GTP + 15 L-Tyrosyl-tRNA(Tyr) + 12 L-Alanyl-tRNA(Ala) + 9 L-Arginyl-tRNA(Arg) + 10 L-Asparaginyl-tRNA(Asn) + 6 L-Glutaminyl-tRNA(Gln) + 11 Glycyl-tRNA(Gly) + 2 L-Histidyl-tRNA(His) + 8 L-Isoleucyl-tRNA(Ile) + 15 L-Leucyl-tRNA(Leu) + 14 L-Lysine-tRNA (Lys) + 6 L-Methionyl-tRNA (Met) + 11 L-Phenylalanyl-tRNA(Phe) + 13 L-Prolyl-tRNA(Pro) + 16 L-Seryl-tRNA(Ser) + 10 L-Threonyl-tRNA(Thr) + 4 L-Tryptophanyl-tRNA(Trp) + 9 L-Valyl-tRNA(Val) + 10 L-Aspartyl-tRNA(Asp) + 12 L-Glutamyl-tRNA(Glu) -> 774 H+ + 774 Phosphate + 387 ADP + 387 GDP + 15 tRNA(Tyr) + 12 tRNA(Ala) + 9 tRNA(Arg) + 10 tRNA(Asn) + 6 tRNA(Gln) + 11 tRNA(Gly) + 2 tRNA(His) + 8 tRNA(Ile) + 15 tRNA(Leu) + 14 tRNA(Lys) + 6 tRNA(Met) + 11 tRNA(Phe) + 13 tRNA(Pro) + 16 tRNA(Ser) + 10 tRNA(Thr) + 4 tRNA(Trp) + 9 tRNA(Val) + 10 tRNA(Asp) + 12 tRNA (Glu) + PAS_chr4_0283_peptide  (cytoplasm)

16062. r_PAS_chr4_0284_peptide_translation
   414 H2O + 207 ATP + 207 GTP + 2 L-Tyrosyl-tRNA(Tyr) + 12 L-Alanyl-tRNA(Ala) + L-Arginyl-tRNA(Arg) + 3 L-Asparaginyl-tRNA(Asn) + 2 L-Cysteinyl-tRNA(Cys) + 4 L-Glutaminyl-tRNA(Gln) + 4 Glycyl-tRNA(Gly) + 7 L-Isoleucyl-tRNA(Ile) + 5 L-Leucyl-tRNA(Leu) + 9 L-Lysine-tRNA (Lys) + 4 L-Methionyl-tRNA (Met) + 9 L-Phenylalanyl-tRNA(Phe) + 3 L-Prolyl-tRNA(Pro) + 6 L-Seryl-tRNA(Ser) + 6 L-Threonyl-tRNA(Thr) + L-Tryptophanyl-tRNA(Trp) + 12 L-Valyl-tRNA(Val) + 5 L-Aspartyl-tRNA(Asp) + 8 L-Glutamyl-tRNA(Glu) -> 414 H+ + 414 Phosphate + 207 ADP + 207 GDP + 2 tRNA(Tyr) + 12 tRNA(Ala) + tRNA(Arg) + 3 tRNA(Asn) + 2 tRNA(Cys) + 4 tRNA(Gln) + 4 tRNA(Gly) + 7 tRNA(Ile) + 5 tRNA(Leu) + 9 tRNA(Lys) + 4 tRNA(Met) + 9 tRNA(Phe) + 3 tRNA(Pro) + 6 tRNA(Ser) + 6 tRNA(Thr) + tRNA(Trp) + 12 tRNA(Val) + 5 tRNA(Asp) + 8 tRNA (Glu) + PAS_chr4_0284_peptide  (cytoplasm)

16063. r_PAS_chr4_0285_peptide_translation
   1258 H2O + 629 ATP + 629 GTP + 6 L-Tyrosyl-tRNA(Tyr) + 28 L-Alanyl-tRNA(Ala) + 10 L-Arginyl-tRNA(Arg) + 14 L-Asparaginyl-tRNA(Asn) + 3 L-Cysteinyl-tRNA(Cys) + 8 L-Glutaminyl-tRNA(Gln) + 23 Glycyl-tRNA(Gly) + 4 L-Histidyl-tRNA(His) + 22 L-Isoleucyl-tRNA(Ile) + 36 L-Leucyl-tRNA(Leu) + 24 L-Lysine-tRNA (Lys) + 7 L-Methionyl-tRNA (Met) + 10 L-Phenylalanyl-tRNA(Phe) + 9 L-Prolyl-tRNA(Pro) + 22 L-Seryl-tRNA(Ser) + 14 L-Threonyl-tRNA(Thr) + 2 L-Tryptophanyl-tRNA(Trp) + 23 L-Valyl-tRNA(Val) + 21 L-Aspartyl-tRNA(Asp) + 28 L-Glutamyl-tRNA(Glu) -> 1258 H+ + 1258 Phosphate + 629 ADP + 629 GDP + 6 tRNA(Tyr) + 28 tRNA(Ala) + 10 tRNA(Arg) + 14 tRNA(Asn) + 3 tRNA(Cys) + 8 tRNA(Gln) + 23 tRNA(Gly) + 4 tRNA(His) + 22 tRNA(Ile) + 36 tRNA(Leu) + 24 tRNA(Lys) + 7 tRNA(Met) + 10 tRNA(Phe) + 9 tRNA(Pro) + 22 tRNA(Ser) + 14 tRNA(Thr) + 2 tRNA(Trp) + 23 tRNA(Val) + 21 tRNA(Asp) + 28 tRNA (Glu) + PAS_chr4_0285_peptide  (cytoplasm)

16064. r_PAS_chr4_0287_peptide_translation
   2374 H2O + 1187 ATP + 1187 GTP + 30 L-Tyrosyl-tRNA(Tyr) + 56 L-Alanyl-tRNA(Ala) + 20 L-Arginyl-tRNA(Arg) + 20 L-Asparaginyl-tRNA(Asn) + 11 L-Cysteinyl-tRNA(Cys) + 11 L-Glutaminyl-tRNA(Gln) + 46 Glycyl-tRNA(Gly) + 10 L-Histidyl-tRNA(His) + 44 L-Isoleucyl-tRNA(Ile) + 61 L-Leucyl-tRNA(Leu) + 31 L-Lysine-tRNA (Lys) + 14 L-Methionyl-tRNA (Met) + 45 L-Phenylalanyl-tRNA(Phe) + 24 L-Prolyl-tRNA(Pro) + 51 L-Seryl-tRNA(Ser) + 25 L-Threonyl-tRNA(Thr) + 9 L-Tryptophanyl-tRNA(Trp) + 46 L-Valyl-tRNA(Val) + 16 L-Aspartyl-tRNA(Asp) + 23 L-Glutamyl-tRNA(Glu) -> 2374 H+ + 2374 Phosphate + 1187 ADP + 1187 GDP + 30 tRNA(Tyr) + 56 tRNA(Ala) + 20 tRNA(Arg) + 20 tRNA(Asn) + 11 tRNA(Cys) + 11 tRNA(Gln) + 46 tRNA(Gly) + 10 tRNA(His) + 44 tRNA(Ile) + 61 tRNA(Leu) + 31 tRNA(Lys) + 14 tRNA(Met) + 45 tRNA(Phe) + 24 tRNA(Pro) + 51 tRNA(Ser) + 25 tRNA(Thr) + 9 tRNA(Trp) + 46 tRNA(Val) + 16 tRNA(Asp) + 23 tRNA (Glu) + PAS_chr4_0287_peptide  (cytoplasm)

16065. r_PAS_chr4_0294_peptide_translation
   1462 H2O + 731 ATP + 731 GTP + 6 L-Tyrosyl-tRNA(Tyr) + 41 L-Alanyl-tRNA(Ala) + 10 L-Arginyl-tRNA(Arg) + 14 L-Asparaginyl-tRNA(Asn) + 3 L-Cysteinyl-tRNA(Cys) + 12 L-Glutaminyl-tRNA(Gln) + 26 Glycyl-tRNA(Gly) + 6 L-Histidyl-tRNA(His) + 20 L-Isoleucyl-tRNA(Ile) + 41 L-Leucyl-tRNA(Leu) + 14 L-Lysine-tRNA (Lys) + 10 L-Methionyl-tRNA (Met) + 16 L-Phenylalanyl-tRNA(Phe) + 22 L-Prolyl-tRNA(Pro) + 34 L-Seryl-tRNA(Ser) + 25 L-Threonyl-tRNA(Thr) + 4 L-Tryptophanyl-tRNA(Trp) + 28 L-Valyl-tRNA(Val) + 19 L-Aspartyl-tRNA(Asp) + 14 L-Glutamyl-tRNA(Glu) -> 1462 H+ + 1462 Phosphate + 731 ADP + 731 GDP + 6 tRNA(Tyr) + 41 tRNA(Ala) + 10 tRNA(Arg) + 14 tRNA(Asn) + 3 tRNA(Cys) + 12 tRNA(Gln) + 26 tRNA(Gly) + 6 tRNA(His) + 20 tRNA(Ile) + 41 tRNA(Leu) + 14 tRNA(Lys) + 10 tRNA(Met) + 16 tRNA(Phe) + 22 tRNA(Pro) + 34 tRNA(Ser) + 25 tRNA(Thr) + 4 tRNA(Trp) + 28 tRNA(Val) + 19 tRNA(Asp) + 14 tRNA (Glu) + PAS_chr4_0294_peptide  (cytoplasm)

16066. r_PAS_chr4_0300_peptide_translation
   1698 H2O + 849 ATP + 849 GTP + 6 L-Tyrosyl-tRNA(Tyr) + 39 L-Alanyl-tRNA(Ala) + 22 L-Arginyl-tRNA(Arg) + 20 L-Asparaginyl-tRNA(Asn) + 2 L-Cysteinyl-tRNA(Cys) + 20 L-Glutaminyl-tRNA(Gln) + 24 Glycyl-tRNA(Gly) + 3 L-Histidyl-tRNA(His) + 25 L-Isoleucyl-tRNA(Ile) + 47 L-Leucyl-tRNA(Leu) + 34 L-Lysine-tRNA (Lys) + 10 L-Methionyl-tRNA (Met) + 13 L-Phenylalanyl-tRNA(Phe) + 17 L-Prolyl-tRNA(Pro) + 21 L-Seryl-tRNA(Ser) + 22 L-Threonyl-tRNA(Thr) + L-Tryptophanyl-tRNA(Trp) + 29 L-Valyl-tRNA(Val) + 36 L-Aspartyl-tRNA(Asp) + 33 L-Glutamyl-tRNA(Glu) -> 1698 H+ + 1698 Phosphate + 849 ADP + 849 GDP + 6 tRNA(Tyr) + 39 tRNA(Ala) + 22 tRNA(Arg) + 20 tRNA(Asn) + 2 tRNA(Cys) + 20 tRNA(Gln) + 24 tRNA(Gly) + 3 tRNA(His) + 25 tRNA(Ile) + 47 tRNA(Leu) + 34 tRNA(Lys) + 10 tRNA(Met) + 13 tRNA(Phe) + 17 tRNA(Pro) + 21 tRNA(Ser) + 22 tRNA(Thr) + tRNA(Trp) + 29 tRNA(Val) + 36 tRNA(Asp) + 33 tRNA (Glu) + PAS_chr4_0300_peptide  (cytoplasm)

16067. r_PAS_chr4_0302_peptide_translation
   5846 H2O + 2923 ATP + 2923 GTP + 36 L-Tyrosyl-tRNA(Tyr) + 96 L-Alanyl-tRNA(Ala) + 77 L-Arginyl-tRNA(Arg) + 75 L-Asparaginyl-tRNA(Asn) + 23 L-Cysteinyl-tRNA(Cys) + 51 L-Glutaminyl-tRNA(Gln) + 102 Glycyl-tRNA(Gly) + 28 L-Histidyl-tRNA(His) + 93 L-Isoleucyl-tRNA(Ile) + 147 L-Leucyl-tRNA(Leu) + 112 L-Lysine-tRNA (Lys) + 34 L-Methionyl-tRNA (Met) + 55 L-Phenylalanyl-tRNA(Phe) + 65 L-Prolyl-tRNA(Pro) + 99 L-Seryl-tRNA(Ser) + 73 L-Threonyl-tRNA(Thr) + 8 L-Tryptophanyl-tRNA(Trp) + 107 L-Valyl-tRNA(Val) + 92 L-Aspartyl-tRNA(Asp) + 88 L-Glutamyl-tRNA(Glu) -> 5846 H+ + 5846 Phosphate + 2923 ADP + 2923 GDP + 36 tRNA(Tyr) + 96 tRNA(Ala) + 77 tRNA(Arg) + 75 tRNA(Asn) + 23 tRNA(Cys) + 51 tRNA(Gln) + 102 tRNA(Gly) + 28 tRNA(His) + 93 tRNA(Ile) + 147 tRNA(Leu) + 112 tRNA(Lys) + 34 tRNA(Met) + 55 tRNA(Phe) + 65 tRNA(Pro) + 99 tRNA(Ser) + 73 tRNA(Thr) + 8 tRNA(Trp) + 107 tRNA(Val) + 92 tRNA(Asp) + 88 tRNA (Glu) + PAS_chr4_0302_peptide  (cytoplasm)

16068. r_PAS_chr4_0311_peptide_translation
   1502 H2O + 751 ATP + 751 GTP + 14 L-Tyrosyl-tRNA(Tyr) + 23 L-Alanyl-tRNA(Ala) + 9 L-Arginyl-tRNA(Arg) + 20 L-Asparaginyl-tRNA(Asn) + 3 L-Cysteinyl-tRNA(Cys) + 21 L-Glutaminyl-tRNA(Gln) + 32 Glycyl-tRNA(Gly) + 5 L-Histidyl-tRNA(His) + 23 L-Isoleucyl-tRNA(Ile) + 40 L-Leucyl-tRNA(Leu) + 31 L-Lysine-tRNA (Lys) + 8 L-Methionyl-tRNA (Met) + 11 L-Phenylalanyl-tRNA(Phe) + 15 L-Prolyl-tRNA(Pro) + 22 L-Seryl-tRNA(Ser) + 28 L-Threonyl-tRNA(Thr) + 5 L-Tryptophanyl-tRNA(Trp) + 26 L-Valyl-tRNA(Val) + 18 L-Aspartyl-tRNA(Asp) + 21 L-Glutamyl-tRNA(Glu) -> 1502 H+ + 1502 Phosphate + 751 ADP + 751 GDP + 14 tRNA(Tyr) + 23 tRNA(Ala) + 9 tRNA(Arg) + 20 tRNA(Asn) + 3 tRNA(Cys) + 21 tRNA(Gln) + 32 tRNA(Gly) + 5 tRNA(His) + 23 tRNA(Ile) + 40 tRNA(Leu) + 31 tRNA(Lys) + 8 tRNA(Met) + 11 tRNA(Phe) + 15 tRNA(Pro) + 22 tRNA(Ser) + 28 tRNA(Thr) + 5 tRNA(Trp) + 26 tRNA(Val) + 18 tRNA(Asp) + 21 tRNA (Glu) + PAS_chr4_0311_peptide  (cytoplasm)

16069. r_PAS_chr4_0314_peptide_translation
   2414 H2O + 1207 ATP + 1207 GTP + 18 L-Tyrosyl-tRNA(Tyr) + 40 L-Alanyl-tRNA(Ala) + 25 L-Arginyl-tRNA(Arg) + 35 L-Asparaginyl-tRNA(Asn) + 10 L-Cysteinyl-tRNA(Cys) + 21 L-Glutaminyl-tRNA(Gln) + 37 Glycyl-tRNA(Gly) + 19 L-Histidyl-tRNA(His) + 43 L-Isoleucyl-tRNA(Ile) + 60 L-Leucyl-tRNA(Leu) + 38 L-Lysine-tRNA (Lys) + 19 L-Methionyl-tRNA (Met) + 27 L-Phenylalanyl-tRNA(Phe) + 28 L-Prolyl-tRNA(Pro) + 37 L-Seryl-tRNA(Ser) + 33 L-Threonyl-tRNA(Thr) + 3 L-Tryptophanyl-tRNA(Trp) + 42 L-Valyl-tRNA(Val) + 31 L-Aspartyl-tRNA(Asp) + 37 L-Glutamyl-tRNA(Glu) -> 2414 H+ + 2414 Phosphate + 1207 ADP + 1207 GDP + 18 tRNA(Tyr) + 40 tRNA(Ala) + 25 tRNA(Arg) + 35 tRNA(Asn) + 10 tRNA(Cys) + 21 tRNA(Gln) + 37 tRNA(Gly) + 19 tRNA(His) + 43 tRNA(Ile) + 60 tRNA(Leu) + 38 tRNA(Lys) + 19 tRNA(Met) + 27 tRNA(Phe) + 28 tRNA(Pro) + 37 tRNA(Ser) + 33 tRNA(Thr) + 3 tRNA(Trp) + 42 tRNA(Val) + 31 tRNA(Asp) + 37 tRNA (Glu) + PAS_chr4_0314_peptide  (cytoplasm)

16070. r_PAS_chr4_0323_peptide_translation
   1826 H2O + 913 ATP + 913 GTP + 11 L-Tyrosyl-tRNA(Tyr) + 20 L-Alanyl-tRNA(Ala) + 29 L-Arginyl-tRNA(Arg) + 20 L-Asparaginyl-tRNA(Asn) + 7 L-Cysteinyl-tRNA(Cys) + 11 L-Glutaminyl-tRNA(Gln) + 16 Glycyl-tRNA(Gly) + 11 L-Histidyl-tRNA(His) + 26 L-Isoleucyl-tRNA(Ile) + 32 L-Leucyl-tRNA(Leu) + 43 L-Lysine-tRNA (Lys) + 13 L-Methionyl-tRNA (Met) + 23 L-Phenylalanyl-tRNA(Phe) + 25 L-Prolyl-tRNA(Pro) + 41 L-Seryl-tRNA(Ser) + 22 L-Threonyl-tRNA(Thr) + 11 L-Tryptophanyl-tRNA(Trp) + 26 L-Valyl-tRNA(Val) + 33 L-Aspartyl-tRNA(Asp) + 36 L-Glutamyl-tRNA(Glu) -> 1826 H+ + 1826 Phosphate + 913 ADP + 913 GDP + 11 tRNA(Tyr) + 20 tRNA(Ala) + 29 tRNA(Arg) + 20 tRNA(Asn) + 7 tRNA(Cys) + 11 tRNA(Gln) + 16 tRNA(Gly) + 11 tRNA(His) + 26 tRNA(Ile) + 32 tRNA(Leu) + 43 tRNA(Lys) + 13 tRNA(Met) + 23 tRNA(Phe) + 25 tRNA(Pro) + 41 tRNA(Ser) + 22 tRNA(Thr) + 11 tRNA(Trp) + 26 tRNA(Val) + 33 tRNA(Asp) + 36 tRNA (Glu) + PAS_chr4_0323_peptide  (cytoplasm)

16071. r_PAS_chr4_0330_peptide_translation
   1774 H2O + 887 ATP + 887 GTP + 21 L-Tyrosyl-tRNA(Tyr) + 46 L-Alanyl-tRNA(Ala) + 13 L-Arginyl-tRNA(Arg) + 18 L-Asparaginyl-tRNA(Asn) + 10 L-Glutaminyl-tRNA(Gln) + 41 Glycyl-tRNA(Gly) + 18 L-Histidyl-tRNA(His) + 24 L-Isoleucyl-tRNA(Ile) + 42 L-Leucyl-tRNA(Leu) + 25 L-Lysine-tRNA (Lys) + 3 L-Methionyl-tRNA (Met) + 24 L-Phenylalanyl-tRNA(Phe) + 23 L-Prolyl-tRNA(Pro) + 30 L-Seryl-tRNA(Ser) + 22 L-Threonyl-tRNA(Thr) + 3 L-Tryptophanyl-tRNA(Trp) + 27 L-Valyl-tRNA(Val) + 22 L-Aspartyl-tRNA(Asp) + 31 L-Glutamyl-tRNA(Glu) -> 1774 H+ + 1774 Phosphate + 887 ADP + 887 GDP + 21 tRNA(Tyr) + 46 tRNA(Ala) + 13 tRNA(Arg) + 18 tRNA(Asn) + 10 tRNA(Gln) + 41 tRNA(Gly) + 18 tRNA(His) + 24 tRNA(Ile) + 42 tRNA(Leu) + 25 tRNA(Lys) + 3 tRNA(Met) + 24 tRNA(Phe) + 23 tRNA(Pro) + 30 tRNA(Ser) + 22 tRNA(Thr) + 3 tRNA(Trp) + 27 tRNA(Val) + 22 tRNA(Asp) + 31 tRNA (Glu) + PAS_chr4_0330_peptide  (cytoplasm)

16072. r_PAS_chr4_0335_peptide_translation
   1746 H2O + 873 ATP + 873 GTP + 15 L-Tyrosyl-tRNA(Tyr) + 24 L-Alanyl-tRNA(Ala) + 14 L-Arginyl-tRNA(Arg) + 28 L-Asparaginyl-tRNA(Asn) + 5 L-Cysteinyl-tRNA(Cys) + 19 L-Glutaminyl-tRNA(Gln) + 26 Glycyl-tRNA(Gly) + 13 L-Histidyl-tRNA(His) + 20 L-Isoleucyl-tRNA(Ile) + 43 L-Leucyl-tRNA(Leu) + 28 L-Lysine-tRNA (Lys) + 11 L-Methionyl-tRNA (Met) + 28 L-Phenylalanyl-tRNA(Phe) + 16 L-Prolyl-tRNA(Pro) + 34 L-Seryl-tRNA(Ser) + 17 L-Threonyl-tRNA(Thr) + 2 L-Tryptophanyl-tRNA(Trp) + 39 L-Valyl-tRNA(Val) + 20 L-Aspartyl-tRNA(Asp) + 34 L-Glutamyl-tRNA(Glu) -> 1746 H+ + 1746 Phosphate + 873 ADP + 873 GDP + 15 tRNA(Tyr) + 24 tRNA(Ala) + 14 tRNA(Arg) + 28 tRNA(Asn) + 5 tRNA(Cys) + 19 tRNA(Gln) + 26 tRNA(Gly) + 13 tRNA(His) + 20 tRNA(Ile) + 43 tRNA(Leu) + 28 tRNA(Lys) + 11 tRNA(Met) + 28 tRNA(Phe) + 16 tRNA(Pro) + 34 tRNA(Ser) + 17 tRNA(Thr) + 2 tRNA(Trp) + 39 tRNA(Val) + 20 tRNA(Asp) + 34 tRNA (Glu) + PAS_chr4_0335_peptide  (cytoplasm)

16073. r_PAS_chr4_0336_peptide_translation
   1426 H2O + 713 ATP + 713 GTP + 10 L-Tyrosyl-tRNA(Tyr) + 30 L-Alanyl-tRNA(Ala) + 11 L-Arginyl-tRNA(Arg) + 19 L-Asparaginyl-tRNA(Asn) + 16 L-Glutaminyl-tRNA(Gln) + 18 Glycyl-tRNA(Gly) + 7 L-Histidyl-tRNA(His) + 18 L-Isoleucyl-tRNA(Ile) + 33 L-Leucyl-tRNA(Leu) + 27 L-Lysine-tRNA (Lys) + 3 L-Methionyl-tRNA (Met) + 22 L-Phenylalanyl-tRNA(Phe) + 18 L-Prolyl-tRNA(Pro) + 25 L-Seryl-tRNA(Ser) + 24 L-Threonyl-tRNA(Thr) + 3 L-Tryptophanyl-tRNA(Trp) + 26 L-Valyl-tRNA(Val) + 21 L-Aspartyl-tRNA(Asp) + 25 L-Glutamyl-tRNA(Glu) -> 1426 H+ + 1426 Phosphate + 713 ADP + 713 GDP + 10 tRNA(Tyr) + 30 tRNA(Ala) + 11 tRNA(Arg) + 19 tRNA(Asn) + 16 tRNA(Gln) + 18 tRNA(Gly) + 7 tRNA(His) + 18 tRNA(Ile) + 33 tRNA(Leu) + 27 tRNA(Lys) + 3 tRNA(Met) + 22 tRNA(Phe) + 18 tRNA(Pro) + 25 tRNA(Ser) + 24 tRNA(Thr) + 3 tRNA(Trp) + 26 tRNA(Val) + 21 tRNA(Asp) + 25 tRNA (Glu) + PAS_chr4_0336_peptide  (cytoplasm)

16074. r_PAS_chr4_0337_peptide_translation
   2306 H2O + 1153 ATP + 1153 GTP + 21 L-Tyrosyl-tRNA(Tyr) + 46 L-Alanyl-tRNA(Ala) + 16 L-Arginyl-tRNA(Arg) + 23 L-Asparaginyl-tRNA(Asn) + 14 L-Cysteinyl-tRNA(Cys) + 16 L-Glutaminyl-tRNA(Gln) + 58 Glycyl-tRNA(Gly) + 17 L-Histidyl-tRNA(His) + 54 L-Isoleucyl-tRNA(Ile) + 52 L-Leucyl-tRNA(Leu) + 31 L-Lysine-tRNA (Lys) + 14 L-Methionyl-tRNA (Met) + 34 L-Phenylalanyl-tRNA(Phe) + 16 L-Prolyl-tRNA(Pro) + 35 L-Seryl-tRNA(Ser) + 38 L-Threonyl-tRNA(Thr) + 10 L-Tryptophanyl-tRNA(Trp) + 30 L-Valyl-tRNA(Val) + 25 L-Aspartyl-tRNA(Asp) + 26 L-Glutamyl-tRNA(Glu) -> 2306 H+ + 2306 Phosphate + 1153 ADP + 1153 GDP + 21 tRNA(Tyr) + 46 tRNA(Ala) + 16 tRNA(Arg) + 23 tRNA(Asn) + 14 tRNA(Cys) + 16 tRNA(Gln) + 58 tRNA(Gly) + 17 tRNA(His) + 54 tRNA(Ile) + 52 tRNA(Leu) + 31 tRNA(Lys) + 14 tRNA(Met) + 34 tRNA(Phe) + 16 tRNA(Pro) + 35 tRNA(Ser) + 38 tRNA(Thr) + 10 tRNA(Trp) + 30 tRNA(Val) + 25 tRNA(Asp) + 26 tRNA (Glu) + PAS_chr4_0337_peptide  (cytoplasm)

16075. r_PAS_chr4_0338_peptide_translation
   1034 H2O + 517 ATP + 517 GTP + 5 L-Tyrosyl-tRNA(Tyr) + 28 L-Alanyl-tRNA(Ala) + 6 L-Arginyl-tRNA(Arg) + 11 L-Asparaginyl-tRNA(Asn) + 2 L-Cysteinyl-tRNA(Cys) + 12 L-Glutaminyl-tRNA(Gln) + 30 Glycyl-tRNA(Gly) + 2 L-Histidyl-tRNA(His) + 14 L-Isoleucyl-tRNA(Ile) + 25 L-Leucyl-tRNA(Leu) + 16 L-Lysine-tRNA (Lys) + 8 L-Methionyl-tRNA (Met) + 11 L-Phenylalanyl-tRNA(Phe) + 10 L-Prolyl-tRNA(Pro) + 13 L-Seryl-tRNA(Ser) + 15 L-Threonyl-tRNA(Thr) + 21 L-Valyl-tRNA(Val) + 10 L-Aspartyl-tRNA(Asp) + 19 L-Glutamyl-tRNA(Glu) -> 1034 H+ + 1034 Phosphate + 517 ADP + 517 GDP + 5 tRNA(Tyr) + 28 tRNA(Ala) + 6 tRNA(Arg) + 11 tRNA(Asn) + 2 tRNA(Cys) + 12 tRNA(Gln) + 30 tRNA(Gly) + 2 tRNA(His) + 14 tRNA(Ile) + 25 tRNA(Leu) + 16 tRNA(Lys) + 8 tRNA(Met) + 11 tRNA(Phe) + 10 tRNA(Pro) + 13 tRNA(Ser) + 15 tRNA(Thr) + 21 tRNA(Val) + 10 tRNA(Asp) + 19 tRNA (Glu) + PAS_chr4_0338_peptide  (cytoplasm)

16076. r_PAS_chr4_0339_peptide_translation
   1294 H2O + 647 ATP + 647 GTP + 16 L-Tyrosyl-tRNA(Tyr) + 16 L-Alanyl-tRNA(Ala) + 12 L-Arginyl-tRNA(Arg) + 12 L-Asparaginyl-tRNA(Asn) + 7 L-Cysteinyl-tRNA(Cys) + 13 L-Glutaminyl-tRNA(Gln) + 20 Glycyl-tRNA(Gly) + 7 L-Histidyl-tRNA(His) + 17 L-Isoleucyl-tRNA(Ile) + 26 L-Leucyl-tRNA(Leu) + 26 L-Lysine-tRNA (Lys) + 9 L-Methionyl-tRNA (Met) + 18 L-Phenylalanyl-tRNA(Phe) + 12 L-Prolyl-tRNA(Pro) + 21 L-Seryl-tRNA(Ser) + 9 L-Threonyl-tRNA(Thr) + 10 L-Tryptophanyl-tRNA(Trp) + 27 L-Valyl-tRNA(Val) + 21 L-Aspartyl-tRNA(Asp) + 24 L-Glutamyl-tRNA(Glu) -> 1294 H+ + 1294 Phosphate + 647 ADP + 647 GDP + 16 tRNA(Tyr) + 16 tRNA(Ala) + 12 tRNA(Arg) + 12 tRNA(Asn) + 7 tRNA(Cys) + 13 tRNA(Gln) + 20 tRNA(Gly) + 7 tRNA(His) + 17 tRNA(Ile) + 26 tRNA(Leu) + 26 tRNA(Lys) + 9 tRNA(Met) + 18 tRNA(Phe) + 12 tRNA(Pro) + 21 tRNA(Ser) + 9 tRNA(Thr) + 10 tRNA(Trp) + 27 tRNA(Val) + 21 tRNA(Asp) + 24 tRNA (Glu) + PAS_chr4_0339_peptide  (cytoplasm)

16077. r_PAS_chr4_0341_peptide_translation
   1238 H2O + 619 ATP + 619 GTP + 9 L-Tyrosyl-tRNA(Tyr) + 28 L-Alanyl-tRNA(Ala) + 4 L-Arginyl-tRNA(Arg) + 17 L-Asparaginyl-tRNA(Asn) + L-Cysteinyl-tRNA(Cys) + 12 L-Glutaminyl-tRNA(Gln) + 31 Glycyl-tRNA(Gly) + 10 L-Histidyl-tRNA(His) + 29 L-Isoleucyl-tRNA(Ile) + 23 L-Leucyl-tRNA(Leu) + 20 L-Lysine-tRNA (Lys) + 3 L-Methionyl-tRNA (Met) + 13 L-Phenylalanyl-tRNA(Phe) + 16 L-Prolyl-tRNA(Pro) + 13 L-Seryl-tRNA(Ser) + 20 L-Threonyl-tRNA(Thr) + 2 L-Tryptophanyl-tRNA(Trp) + 28 L-Valyl-tRNA(Val) + 17 L-Aspartyl-tRNA(Asp) + 13 L-Glutamyl-tRNA(Glu) -> 1238 H+ + 1238 Phosphate + 619 ADP + 619 GDP + 9 tRNA(Tyr) + 28 tRNA(Ala) + 4 tRNA(Arg) + 17 tRNA(Asn) + tRNA(Cys) + 12 tRNA(Gln) + 31 tRNA(Gly) + 10 tRNA(His) + 29 tRNA(Ile) + 23 tRNA(Leu) + 20 tRNA(Lys) + 3 tRNA(Met) + 13 tRNA(Phe) + 16 tRNA(Pro) + 13 tRNA(Ser) + 20 tRNA(Thr) + 2 tRNA(Trp) + 28 tRNA(Val) + 17 tRNA(Asp) + 13 tRNA (Glu) + PAS_chr4_0341_peptide  (cytoplasm)

16078. r_PAS_chr4_0342_peptide_translation
   4070 H2O + 2035 ATP + 2035 GTP + 58 L-Tyrosyl-tRNA(Tyr) + 54 L-Alanyl-tRNA(Ala) + 33 L-Arginyl-tRNA(Arg) + 66 L-Asparaginyl-tRNA(Asn) + 8 L-Cysteinyl-tRNA(Cys) + 39 L-Glutaminyl-tRNA(Gln) + 65 Glycyl-tRNA(Gly) + 20 L-Histidyl-tRNA(His) + 54 L-Isoleucyl-tRNA(Ile) + 84 L-Leucyl-tRNA(Leu) + 43 L-Lysine-tRNA (Lys) + 18 L-Methionyl-tRNA (Met) + 54 L-Phenylalanyl-tRNA(Phe) + 36 L-Prolyl-tRNA(Pro) + 100 L-Seryl-tRNA(Ser) + 78 L-Threonyl-tRNA(Thr) + 13 L-Tryptophanyl-tRNA(Trp) + 72 L-Valyl-tRNA(Val) + 71 L-Aspartyl-tRNA(Asp) + 51 L-Glutamyl-tRNA(Glu) -> 4070 H+ + 4070 Phosphate + 2035 ADP + 2035 GDP + 58 tRNA(Tyr) + 54 tRNA(Ala) + 33 tRNA(Arg) + 66 tRNA(Asn) + 8 tRNA(Cys) + 39 tRNA(Gln) + 65 tRNA(Gly) + 20 tRNA(His) + 54 tRNA(Ile) + 84 tRNA(Leu) + 43 tRNA(Lys) + 18 tRNA(Met) + 54 tRNA(Phe) + 36 tRNA(Pro) + 100 tRNA(Ser) + 78 tRNA(Thr) + 13 tRNA(Trp) + 72 tRNA(Val) + 71 tRNA(Asp) + 51 tRNA (Glu) + PAS_chr4_0342_peptide  (cytoplasm)

16079. r_PAS_chr4_0343_peptide_translation
   1058 H2O + 529 ATP + 529 GTP + 5 L-Tyrosyl-tRNA(Tyr) + 14 L-Alanyl-tRNA(Ala) + 9 L-Arginyl-tRNA(Arg) + 9 L-Asparaginyl-tRNA(Asn) + 5 L-Cysteinyl-tRNA(Cys) + 19 L-Glutaminyl-tRNA(Gln) + 24 Glycyl-tRNA(Gly) + 7 L-Histidyl-tRNA(His) + 14 L-Isoleucyl-tRNA(Ile) + 26 L-Leucyl-tRNA(Leu) + 16 L-Lysine-tRNA (Lys) + 3 L-Methionyl-tRNA (Met) + 10 L-Phenylalanyl-tRNA(Phe) + 4 L-Prolyl-tRNA(Pro) + 22 L-Seryl-tRNA(Ser) + 12 L-Threonyl-tRNA(Thr) + 7 L-Tryptophanyl-tRNA(Trp) + 23 L-Valyl-tRNA(Val) + 18 L-Aspartyl-tRNA(Asp) + 17 L-Glutamyl-tRNA(Glu) -> 1058 H+ + 1058 Phosphate + 529 ADP + 529 GDP + 5 tRNA(Tyr) + 14 tRNA(Ala) + 9 tRNA(Arg) + 9 tRNA(Asn) + 5 tRNA(Cys) + 19 tRNA(Gln) + 24 tRNA(Gly) + 7 tRNA(His) + 14 tRNA(Ile) + 26 tRNA(Leu) + 16 tRNA(Lys) + 3 tRNA(Met) + 10 tRNA(Phe) + 4 tRNA(Pro) + 22 tRNA(Ser) + 12 tRNA(Thr) + 7 tRNA(Trp) + 23 tRNA(Val) + 18 tRNA(Asp) + 17 tRNA (Glu) + PAS_chr4_0343_peptide  (cytoplasm)

16080. r_PAS_chr4_0344_peptide_translation
   1222 H2O + 611 ATP + 611 GTP + 15 L-Tyrosyl-tRNA(Tyr) + 21 L-Alanyl-tRNA(Ala) + 13 L-Arginyl-tRNA(Arg) + 18 L-Asparaginyl-tRNA(Asn) + 7 L-Cysteinyl-tRNA(Cys) + 6 L-Glutaminyl-tRNA(Gln) + 19 Glycyl-tRNA(Gly) + 6 L-Histidyl-tRNA(His) + 13 L-Isoleucyl-tRNA(Ile) + 26 L-Leucyl-tRNA(Leu) + 21 L-Lysine-tRNA (Lys) + 7 L-Methionyl-tRNA (Met) + 8 L-Phenylalanyl-tRNA(Phe) + 14 L-Prolyl-tRNA(Pro) + 21 L-Seryl-tRNA(Ser) + 18 L-Threonyl-tRNA(Thr) + 4 L-Tryptophanyl-tRNA(Trp) + 20 L-Valyl-tRNA(Val) + 19 L-Aspartyl-tRNA(Asp) + 29 L-Glutamyl-tRNA(Glu) -> 1222 H+ + 1222 Phosphate + 611 ADP + 611 GDP + 15 tRNA(Tyr) + 21 tRNA(Ala) + 13 tRNA(Arg) + 18 tRNA(Asn) + 7 tRNA(Cys) + 6 tRNA(Gln) + 19 tRNA(Gly) + 6 tRNA(His) + 13 tRNA(Ile) + 26 tRNA(Leu) + 21 tRNA(Lys) + 7 tRNA(Met) + 8 tRNA(Phe) + 14 tRNA(Pro) + 21 tRNA(Ser) + 18 tRNA(Thr) + 4 tRNA(Trp) + 20 tRNA(Val) + 19 tRNA(Asp) + 29 tRNA (Glu) + PAS_chr4_0344_peptide  (cytoplasm)

16081. r_PAS_chr4_0347_peptide_translation
   1658 H2O + 829 ATP + 829 GTP + 18 L-Tyrosyl-tRNA(Tyr) + 25 L-Alanyl-tRNA(Ala) + 13 L-Arginyl-tRNA(Arg) + 18 L-Asparaginyl-tRNA(Asn) + L-Cysteinyl-tRNA(Cys) + 27 L-Glutaminyl-tRNA(Gln) + 23 Glycyl-tRNA(Gly) + 4 L-Histidyl-tRNA(His) + 32 L-Isoleucyl-tRNA(Ile) + 59 L-Leucyl-tRNA(Leu) + 38 L-Lysine-tRNA (Lys) + 5 L-Methionyl-tRNA (Met) + 20 L-Phenylalanyl-tRNA(Phe) + 8 L-Prolyl-tRNA(Pro) + 38 L-Seryl-tRNA(Ser) + 24 L-Threonyl-tRNA(Thr) + 4 L-Tryptophanyl-tRNA(Trp) + 19 L-Valyl-tRNA(Val) + 14 L-Aspartyl-tRNA(Asp) + 24 L-Glutamyl-tRNA(Glu) -> 1658 H+ + 1658 Phosphate + 829 ADP + 829 GDP + 18 tRNA(Tyr) + 25 tRNA(Ala) + 13 tRNA(Arg) + 18 tRNA(Asn) + tRNA(Cys) + 27 tRNA(Gln) + 23 tRNA(Gly) + 4 tRNA(His) + 32 tRNA(Ile) + 59 tRNA(Leu) + 38 tRNA(Lys) + 5 tRNA(Met) + 20 tRNA(Phe) + 8 tRNA(Pro) + 38 tRNA(Ser) + 24 tRNA(Thr) + 4 tRNA(Trp) + 19 tRNA(Val) + 14 tRNA(Asp) + 24 tRNA (Glu) + PAS_chr4_0347_peptide  (cytoplasm)

16082. r_PAS_chr4_0352_peptide_translation
   2970 H2O + 1485 ATP + 1485 GTP + 29 L-Tyrosyl-tRNA(Tyr) + 42 L-Alanyl-tRNA(Ala) + 30 L-Arginyl-tRNA(Arg) + 38 L-Asparaginyl-tRNA(Asn) + 12 L-Cysteinyl-tRNA(Cys) + 20 L-Glutaminyl-tRNA(Gln) + 47 Glycyl-tRNA(Gly) + 17 L-Histidyl-tRNA(His) + 52 L-Isoleucyl-tRNA(Ile) + 85 L-Leucyl-tRNA(Leu) + 52 L-Lysine-tRNA (Lys) + 8 L-Methionyl-tRNA (Met) + 36 L-Phenylalanyl-tRNA(Phe) + 36 L-Prolyl-tRNA(Pro) + 68 L-Seryl-tRNA(Ser) + 46 L-Threonyl-tRNA(Thr) + 2 L-Tryptophanyl-tRNA(Trp) + 36 L-Valyl-tRNA(Val) + 43 L-Aspartyl-tRNA(Asp) + 43 L-Glutamyl-tRNA(Glu) -> 2970 H+ + 2970 Phosphate + 1485 ADP + 1485 GDP + 29 tRNA(Tyr) + 42 tRNA(Ala) + 30 tRNA(Arg) + 38 tRNA(Asn) + 12 tRNA(Cys) + 20 tRNA(Gln) + 47 tRNA(Gly) + 17 tRNA(His) + 52 tRNA(Ile) + 85 tRNA(Leu) + 52 tRNA(Lys) + 8 tRNA(Met) + 36 tRNA(Phe) + 36 tRNA(Pro) + 68 tRNA(Ser) + 46 tRNA(Thr) + 2 tRNA(Trp) + 36 tRNA(Val) + 43 tRNA(Asp) + 43 tRNA (Glu) + PAS_chr4_0352_peptide  (cytoplasm)

16083. r_PAS_chr4_0355_peptide_translation
   742 H2O + 371 ATP + 371 GTP + 4 L-Tyrosyl-tRNA(Tyr) + 11 L-Alanyl-tRNA(Ala) + 6 L-Arginyl-tRNA(Arg) + 14 L-Asparaginyl-tRNA(Asn) + 8 L-Cysteinyl-tRNA(Cys) + 7 L-Glutaminyl-tRNA(Gln) + 7 Glycyl-tRNA(Gly) + 6 L-Histidyl-tRNA(His) + 7 L-Isoleucyl-tRNA(Ile) + 18 L-Leucyl-tRNA(Leu) + 18 L-Lysine-tRNA (Lys) + 4 L-Methionyl-tRNA (Met) + 8 L-Phenylalanyl-tRNA(Phe) + 8 L-Prolyl-tRNA(Pro) + 14 L-Seryl-tRNA(Ser) + 7 L-Threonyl-tRNA(Thr) + L-Tryptophanyl-tRNA(Trp) + 11 L-Valyl-tRNA(Val) + 13 L-Aspartyl-tRNA(Asp) + 13 L-Glutamyl-tRNA(Glu) -> 742 H+ + 742 Phosphate + 371 ADP + 371 GDP + 4 tRNA(Tyr) + 11 tRNA(Ala) + 6 tRNA(Arg) + 14 tRNA(Asn) + 8 tRNA(Cys) + 7 tRNA(Gln) + 7 tRNA(Gly) + 6 tRNA(His) + 7 tRNA(Ile) + 18 tRNA(Leu) + 18 tRNA(Lys) + 4 tRNA(Met) + 8 tRNA(Phe) + 8 tRNA(Pro) + 14 tRNA(Ser) + 7 tRNA(Thr) + tRNA(Trp) + 11 tRNA(Val) + 13 tRNA(Asp) + 13 tRNA (Glu) + PAS_chr4_0355_peptide  (cytoplasm)

16084. r_PAS_chr4_0356_peptide_translation
   6570 H2O + 3285 ATP + 3285 GTP + 41 L-Tyrosyl-tRNA(Tyr) + 60 L-Alanyl-tRNA(Ala) + 81 L-Arginyl-tRNA(Arg) + 118 L-Asparaginyl-tRNA(Asn) + 20 L-Cysteinyl-tRNA(Cys) + 51 L-Glutaminyl-tRNA(Gln) + 87 Glycyl-tRNA(Gly) + 50 L-Histidyl-tRNA(His) + 110 L-Isoleucyl-tRNA(Ile) + 196 L-Leucyl-tRNA(Leu) + 103 L-Lysine-tRNA (Lys) + 28 L-Methionyl-tRNA (Met) + 55 L-Phenylalanyl-tRNA(Phe) + 67 L-Prolyl-tRNA(Pro) + 147 L-Seryl-tRNA(Ser) + 121 L-Threonyl-tRNA(Thr) + 18 L-Tryptophanyl-tRNA(Trp) + 86 L-Valyl-tRNA(Val) + 104 L-Aspartyl-tRNA(Asp) + 99 L-Glutamyl-tRNA(Glu) -> 6570 H+ + 6570 Phosphate + 3285 ADP + 3285 GDP + 41 tRNA(Tyr) + 60 tRNA(Ala) + 81 tRNA(Arg) + 118 tRNA(Asn) + 20 tRNA(Cys) + 51 tRNA(Gln) + 87 tRNA(Gly) + 50 tRNA(His) + 110 tRNA(Ile) + 196 tRNA(Leu) + 103 tRNA(Lys) + 28 tRNA(Met) + 55 tRNA(Phe) + 67 tRNA(Pro) + 147 tRNA(Ser) + 121 tRNA(Thr) + 18 tRNA(Trp) + 86 tRNA(Val) + 104 tRNA(Asp) + 99 tRNA (Glu) + PAS_chr4_0356_peptide  (cytoplasm)

16085. r_PAS_chr4_0368_peptide_translation
   1350 H2O + 675 ATP + 675 GTP + 11 L-Tyrosyl-tRNA(Tyr) + 31 L-Alanyl-tRNA(Ala) + 12 L-Arginyl-tRNA(Arg) + 12 L-Asparaginyl-tRNA(Asn) + 10 L-Glutaminyl-tRNA(Gln) + 21 Glycyl-tRNA(Gly) + 5 L-Histidyl-tRNA(His) + 18 L-Isoleucyl-tRNA(Ile) + 39 L-Leucyl-tRNA(Leu) + 23 L-Lysine-tRNA (Lys) + 6 L-Methionyl-tRNA (Met) + 11 L-Phenylalanyl-tRNA(Phe) + 11 L-Prolyl-tRNA(Pro) + 35 L-Seryl-tRNA(Ser) + 28 L-Threonyl-tRNA(Thr) + 5 L-Tryptophanyl-tRNA(Trp) + 35 L-Valyl-tRNA(Val) + 8 L-Aspartyl-tRNA(Asp) + 16 L-Glutamyl-tRNA(Glu) -> 1350 H+ + 1350 Phosphate + 675 ADP + 675 GDP + 11 tRNA(Tyr) + 31 tRNA(Ala) + 12 tRNA(Arg) + 12 tRNA(Asn) + 10 tRNA(Gln) + 21 tRNA(Gly) + 5 tRNA(His) + 18 tRNA(Ile) + 39 tRNA(Leu) + 23 tRNA(Lys) + 6 tRNA(Met) + 11 tRNA(Phe) + 11 tRNA(Pro) + 35 tRNA(Ser) + 28 tRNA(Thr) + 5 tRNA(Trp) + 35 tRNA(Val) + 8 tRNA(Asp) + 16 tRNA (Glu) + PAS_chr4_0368_peptide  (cytoplasm)

16086. r_PAS_chr4_0369_peptide_translation
   4246 H2O + 2123 ATP + 2123 GTP + 41 L-Tyrosyl-tRNA(Tyr) + 100 L-Alanyl-tRNA(Ala) + 49 L-Arginyl-tRNA(Arg) + 32 L-Asparaginyl-tRNA(Asn) + 4 L-Cysteinyl-tRNA(Cys) + 30 L-Glutaminyl-tRNA(Gln) + 60 Glycyl-tRNA(Gly) + 16 L-Histidyl-tRNA(His) + 63 L-Isoleucyl-tRNA(Ile) + 111 L-Leucyl-tRNA(Leu) + 54 L-Lysine-tRNA (Lys) + 9 L-Methionyl-tRNA (Met) + 45 L-Phenylalanyl-tRNA(Phe) + 63 L-Prolyl-tRNA(Pro) + 106 L-Seryl-tRNA(Ser) + 51 L-Threonyl-tRNA(Thr) + 12 L-Tryptophanyl-tRNA(Trp) + 77 L-Valyl-tRNA(Val) + 55 L-Aspartyl-tRNA(Asp) + 83 L-Glutamyl-tRNA(Glu) -> 4246 H+ + 4246 Phosphate + 2123 ADP + 2123 GDP + 41 tRNA(Tyr) + 100 tRNA(Ala) + 49 tRNA(Arg) + 32 tRNA(Asn) + 4 tRNA(Cys) + 30 tRNA(Gln) + 60 tRNA(Gly) + 16 tRNA(His) + 63 tRNA(Ile) + 111 tRNA(Leu) + 54 tRNA(Lys) + 9 tRNA(Met) + 45 tRNA(Phe) + 63 tRNA(Pro) + 106 tRNA(Ser) + 51 tRNA(Thr) + 12 tRNA(Trp) + 77 tRNA(Val) + 55 tRNA(Asp) + 83 tRNA (Glu) + PAS_chr4_0369_peptide  (cytoplasm)

16087. r_PAS_chr4_0387_peptide_translation
   1670 H2O + 835 ATP + 835 GTP + 8 L-Tyrosyl-tRNA(Tyr) + 29 L-Alanyl-tRNA(Ala) + 31 L-Arginyl-tRNA(Arg) + 14 L-Asparaginyl-tRNA(Asn) + 2 L-Cysteinyl-tRNA(Cys) + 15 L-Glutaminyl-tRNA(Gln) + 32 Glycyl-tRNA(Gly) + 4 L-Histidyl-tRNA(His) + 29 L-Isoleucyl-tRNA(Ile) + 44 L-Leucyl-tRNA(Leu) + 29 L-Lysine-tRNA (Lys) + 12 L-Methionyl-tRNA (Met) + 18 L-Phenylalanyl-tRNA(Phe) + 18 L-Prolyl-tRNA(Pro) + 16 L-Seryl-tRNA(Ser) + 21 L-Threonyl-tRNA(Thr) + L-Tryptophanyl-tRNA(Trp) + 26 L-Valyl-tRNA(Val) + 25 L-Aspartyl-tRNA(Asp) + 43 L-Glutamyl-tRNA(Glu) -> 1670 H+ + 1670 Phosphate + 835 ADP + 835 GDP + 8 tRNA(Tyr) + 29 tRNA(Ala) + 31 tRNA(Arg) + 14 tRNA(Asn) + 2 tRNA(Cys) + 15 tRNA(Gln) + 32 tRNA(Gly) + 4 tRNA(His) + 29 tRNA(Ile) + 44 tRNA(Leu) + 29 tRNA(Lys) + 12 tRNA(Met) + 18 tRNA(Phe) + 18 tRNA(Pro) + 16 tRNA(Ser) + 21 tRNA(Thr) + tRNA(Trp) + 26 tRNA(Val) + 25 tRNA(Asp) + 43 tRNA (Glu) + PAS_chr4_0387_peptide  (cytoplasm)

16088. r_PAS_chr4_0393_peptide_translation
   4394 H2O + 2197 ATP + 2197 GTP + 50 L-Tyrosyl-tRNA(Tyr) + 79 L-Alanyl-tRNA(Ala) + 50 L-Arginyl-tRNA(Arg) + 40 L-Asparaginyl-tRNA(Asn) + 14 L-Cysteinyl-tRNA(Cys) + 42 L-Glutaminyl-tRNA(Gln) + 63 Glycyl-tRNA(Gly) + 18 L-Histidyl-tRNA(His) + 65 L-Isoleucyl-tRNA(Ile) + 83 L-Leucyl-tRNA(Leu) + 92 L-Lysine-tRNA (Lys) + 24 L-Methionyl-tRNA (Met) + 63 L-Phenylalanyl-tRNA(Phe) + 52 L-Prolyl-tRNA(Pro) + 66 L-Seryl-tRNA(Ser) + 56 L-Threonyl-tRNA(Thr) + 13 L-Tryptophanyl-tRNA(Trp) + 64 L-Valyl-tRNA(Val) + 62 L-Aspartyl-tRNA(Asp) + 102 L-Glutamyl-tRNA(Glu) -> 4394 H+ + 4394 Phosphate + 2197 ADP + 2197 GDP + 50 tRNA(Tyr) + 79 tRNA(Ala) + 50 tRNA(Arg) + 40 tRNA(Asn) + 14 tRNA(Cys) + 42 tRNA(Gln) + 63 tRNA(Gly) + 18 tRNA(His) + 65 tRNA(Ile) + 83 tRNA(Leu) + 92 tRNA(Lys) + 24 tRNA(Met) + 63 tRNA(Phe) + 52 tRNA(Pro) + 66 tRNA(Ser) + 56 tRNA(Thr) + 13 tRNA(Trp) + 64 tRNA(Val) + 62 tRNA(Asp) + 102 tRNA (Glu) + PAS_chr4_0393_peptide  (cytoplasm)

16089. r_PAS_chr4_0398_peptide_translation
   1102 H2O + 551 ATP + 551 GTP + 8 L-Tyrosyl-tRNA(Tyr) + 30 L-Alanyl-tRNA(Ala) + 9 L-Arginyl-tRNA(Arg) + 6 L-Asparaginyl-tRNA(Asn) + 9 L-Cysteinyl-tRNA(Cys) + 8 L-Glutaminyl-tRNA(Gln) + 27 Glycyl-tRNA(Gly) + 3 L-Histidyl-tRNA(His) + 19 L-Isoleucyl-tRNA(Ile) + 26 L-Leucyl-tRNA(Leu) + 17 L-Lysine-tRNA (Lys) + 13 L-Methionyl-tRNA (Met) + 5 L-Phenylalanyl-tRNA(Phe) + 10 L-Prolyl-tRNA(Pro) + 23 L-Seryl-tRNA(Ser) + 17 L-Threonyl-tRNA(Thr) + L-Tryptophanyl-tRNA(Trp) + 17 L-Valyl-tRNA(Val) + 7 L-Aspartyl-tRNA(Asp) + 20 L-Glutamyl-tRNA(Glu) -> 1102 H+ + 1102 Phosphate + 551 ADP + 551 GDP + 8 tRNA(Tyr) + 30 tRNA(Ala) + 9 tRNA(Arg) + 6 tRNA(Asn) + 9 tRNA(Cys) + 8 tRNA(Gln) + 27 tRNA(Gly) + 3 tRNA(His) + 19 tRNA(Ile) + 26 tRNA(Leu) + 17 tRNA(Lys) + 13 tRNA(Met) + 5 tRNA(Phe) + 10 tRNA(Pro) + 23 tRNA(Ser) + 17 tRNA(Thr) + tRNA(Trp) + 17 tRNA(Val) + 7 tRNA(Asp) + 20 tRNA (Glu) + PAS_chr4_0398_peptide  (cytoplasm)